One subsystem of iECO111_1330 (pascalaldo/bigg_models_data), a genome-scale metabolic model of an organism or community that the file does not name: 228 reactions and 179 genes.
The model file names no subsystems; reactions are grouped by the subsystem or pathway that their identifiers have in BiGG, VMH, KEGG or MetaCyc, so a group may be only a fragment of its pathway.

reaction | equation | compartment | EC | gene rule | PMID
acyl-carrier protein synthase | apoprotein + CoA → acyl carrier protein + H+ + Adenosine 3',5'-bisphosphate | cytosol | 2.7.8.7 | ECO111_4283 or ECO111_3289 | -
4-amino-4-deoxychorismate synthase | chorismate + L-Glutamine → 4-amino-4-deoxychorismate + L-Glutamate | cytosol | 2.6.1.85 | ECO111_4170 and ECO111_2318 | -
4-aminobenzoate synthase | 4-amino-4-deoxychorismate → 4-Aminobenzoate + H+ + Pyruvate | cytosol | 4.1.3.38 | ECO111_1373 | -
dihydropteroate synthase | 4-Aminobenzoate + 6-hydroxymethyl-dihydropterin pyrophosphate → Dihydropteroate + Diphosphate | cytosol | 2.5.1.15 | ECO111_4002 | -
dihydrofolate synthase | ATP + Dihydropteroate + L-Glutamate → ADP + 7,8-Dihydrofolate + H+ + Phosphate | cytosol | 6.3.2.12, 6.3.2.17 | ECO111_3063 | -
dihydrofolate reductase | 7,8-Dihydrofolate + H+ + NADPH ⇌ NADP+ + 5,6,7,8-Tetrahydrofolate | cytosol | 1.5.1.3 | ECO111_2075 or ECO111_0049 | -
1-deoxy-D-xylulose 5-phosphate synthase | Glyceraldehyde 3-phosphate + H+ + Pyruvate → CO2 + 1-deoxy-D-xylulose 5-phosphate | cytosol | 2.2.1.7 | ECO111_0450 | -
1-deoxy-D-xylulose reductoisomerase | 1-deoxy-D-xylulose 5-phosphate + H+ + NADPH → 2-C-methyl-D-erythritol 4-phosphate + NADP+ | cytosol | 1.1.1.267 | ECO111_0174 | -
2-C-methyl-D-erythritol 4-phosphate cytidylyltransferase | 2-C-methyl-D-erythritol 4-phosphate + CTP + H+ → 4-(cytidine 5'-diphospho)-2-C-methyl-D-erythritol + Diphosphate | cytosol | 2.7.7.60 | ECO111_3471 | -
4-(cytidine 5'-diphospho)-2-C-methyl-D-erythritol kinase | 4-(cytidine 5'-diphospho)-2-C-methyl-D-erythritol + ATP → 2-phospho-4-(cytidine 5'-diphospho)-2-C-methyl-D-erythritol + ADP + H+ | cytosol | 2.7.1.148 | ECO111_1537 | -
2-C-methyl-D-erythritol 2,4-cyclodiphosphate synthase | 2-phospho-4-(cytidine 5'-diphospho)-2-C-methyl-D-erythritol → 2-C-methyl-D-erythritol 2,4-cyclodiphosphate + CMP | cytosol | 4.6.1.12 | ECO111_3470 | -
2C-methyl-D-erythritol 2,4 cyclodiphosphate dehydratase | 2-C-methyl-D-erythritol 2,4-cyclodiphosphate + 2 Flavodoxin reduced + H+ → 2 flavodoxin semi oxidized + 1-hydroxy-2-methyl-2-(E)-butenyl 4-diphosphate + H2O | cytosol | - | (ECO111_3633 and ECO111_3239) or (ECO111_0704 and ECO111_3239) | -
1-hydroxy-2-methyl-2-(E)-butenyl 4-diphosphate reductase (dmpp) | 1-hydroxy-2-methyl-2-(E)-butenyl 4-diphosphate + H+ + NADH → Dimethylallyl diphosphate + H2O + NAD+ | cytosol | 1.17.1.2 | ECO111_0029 | -
dimethylallyltranstransferase | Dimethylallyl diphosphate + Isopentenyl diphosphate → Geranyl diphosphate + Diphosphate | cytosol | 2.5.1.1 | ECO111_0451 | -
geranyltranstransferase | Geranyl diphosphate + Isopentenyl diphosphate → Farnesyl diphosphate + Diphosphate | cytosol | 2.5.1.10 | ECO111_0451 | -
Heme O synthase | Farnesyl diphosphate + H2O + Protoheme → Heme O + Diphosphate | cytosol | 2.5.1.- | ECO111_0461 | -
Octaprenyl pyrophosphate synthase | Farnesyl diphosphate + 5 Isopentenyl diphosphate → all-trans-Octaprenyl diphosphate + 5 Diphosphate | cytosol | 2.5.1.90 | ECO111_4012 | -
1,4-dihydroxy-2-naphthoate octaprenyltransferase | 1,4-Dihydroxy-2-naphthoate + H+ + all-trans-Octaprenyl diphosphate → 2-Demethylmenaquinol 8 + CO2 + Diphosphate | cytosol | 2.5.1.74 | ECO111_4753 | -
S-adenosylmethione:2-demthylmenaquinole methyltransferase (menaquinone 8) | 2-Demethylmenaquinol 8 + S-Adenosyl-L-methionine → S-Adenosyl-L-homocysteine + H+ + Menaquinol 8 | cytosol | 2.1.1.163 | ECO111_4661 | -
Hydroxybenzoate octaprenyltransferase | 4-Hydroxybenzoate + all-trans-Octaprenyl diphosphate → 3-Octaprenyl-4-hydroxybenzoate + Diphosphate | cytosol | 2.5.1.39 | ECO111_4863 | -
Octaprenyl-hydroxybenzoate decarboxylase | 3-Octaprenyl-4-hydroxybenzoate + H+ → 2-Octaprenylphenol + CO2 | cytosol | 4.1.1.98 | ECO111_4669 and ECO111_3059 | -
2-Octaprenylphenol hydroxylase | 2-Octaprenylphenol + 0.5 O2 → 2-Octaprenyl-6-hydroxyphenol | cytosol | - | ECO111_4663 | -
2-octaprenyl-6-hydroxyphenol methylase | 2-Octaprenyl-6-hydroxyphenol + S-Adenosyl-L-methionine → 2-Octaprenyl-6-methoxyphenol + S-Adenosyl-L-homocysteine + H+ | cytosol | 2.1.1.222 | ECO111_2984 | -
2-octaprenyl-6-methoxyphenol hydroxylase | 2-Octaprenyl-6-methoxyphenol + 0.5 O2 → 2-Octaprenyl-6-methoxy-1,4-benzoquinol | cytosol | - | ECO111_3645 | -
2-Octaprenyl-6-methoxy-benzoquinol methylase | 2-Octaprenyl-6-methoxy-1,4-benzoquinol + S-Adenosyl-L-methionine → 2-Octaprenyl-3-methyl-6-methoxy- 1,4-benzoquinol + S-Adenosyl-L-homocysteine + H+ | cytosol | 2.1.1.201 | ECO111_4661 | -
2-Octaprenyl-3-methyl-6-methoxy-1,4-benzoquinol hydroxylase | 2-Octaprenyl-3-methyl-6-methoxy- 1,4-benzoquinol + 0.5 O2 → 2-Octaprenyl-3-methyl-5-hydroxy-6-methoxy-1,4-benzoquinol | cytosol | - | ECO111_0692 | -
3-Dimethylubiquinonol 3-methyltransferase | 2-Octaprenyl-3-methyl-5-hydroxy-6-methoxy-1,4-benzoquinol + S-Adenosyl-L-methionine → S-Adenosyl-L-homocysteine + H+ + Ubiquinol-8 | cytosol | 2.1.1.64 | ECO111_2984 | -
2-Octaprenyl-3-methyl-6-methoxy-1,4-benzoquinol hydroxylase (anaerobic) | 2-Octaprenyl-3-methyl-6-methoxy- 1,4-benzoquinol + 2 ATP + 3 H2O + NAD+ → 2-Octaprenyl-3-methyl-5-hydroxy-6-methoxy-1,4-benzoquinol + 2 ADP + 3 H+ + NADH + 2 Phosphate | cytosol | - | - | -
2-octaprenyl-6-methoxyphenol hydroxylase (anaerobic) | 2-Octaprenyl-6-methoxyphenol + 2 ATP + 3 H2O + NAD+ → 2-Octaprenyl-6-methoxy-1,4-benzoquinol + 2 ADP + 3 H+ + NADH + 2 Phosphate | cytosol | - | - | -
2-Octaprenylphenol hydroxylase (anaerobic) | 2-Octaprenylphenol + 2 ATP + 3 H2O + NAD+ → 2-Octaprenyl-6-hydroxyphenol + 2 ADP + 3 H+ + NADH + 2 Phosphate | cytosol | - | - | -
Undecaprenyl diphosphate synthase | Farnesyl diphosphate + 8 Isopentenyl diphosphate → 8 Diphosphate + Undecaprenyl diphosphate | cytosol | 2.5.1, 2.5.1.31, 2.5.1. | ECO111_0175 | -
isopentenyl-diphosphate D-isomerase | Isopentenyl diphosphate ⇌ Dimethylallyl diphosphate | cytosol | 5.3.3.2 | ECO111_3627 | -
1-hydroxy-2-methyl-2-(E)-butenyl 4-diphosphate reductase (ipdp) | 1-hydroxy-2-methyl-2-(E)-butenyl 4-diphosphate + H+ + NADH → H2O + Isopentenyl diphosphate + NAD+ | cytosol | 1.17.1.2 | ECO111_0029 | -
2C methyl D erythritol 2 4 cyclodiphosphate dehydratase | 2-C-methyl-D-erythritol 2,4-cyclodiphosphate + NADH → 1-hydroxy-2-methyl-2-(E)-butenyl 4-diphosphate + H2O + NAD+ | cytosol | - | ECO111_3239 | -
Pyridoxine 5'-phosphate synthase | 1-deoxy-D-xylulose 5-phosphate + NAD+ + O-Phospho-4-hydroxy-L-threonine → CO2 + 2 H2O + H+ + NADH + Pyridoxine 5'-phosphate + Phosphate | cytosol | - | ECO111_0056 and ECO111_3290 | -
pyridoxine 5'-phosphate oxidase (anaerboic | NAD+ + Pyridoxine 5'-phosphate → H+ + NADH + Pyridoxal 5'-phosphate | cytosol | - | - | -
D-alanine transaminase | D-Alanine + Pyridoxal 5'-phosphate → Pyridoxamine 5'-phosphate + Pyruvate | cytosol | - | ECO111_3277 or ECO111_0939 | -
hypothetical enyme | H2O + Pyridoxamine 5'-phosphate → Phosphate + Pyridoxamine | cytosol | 3.1.3.74 | - | -
pyridoxamine kinase | ATP + Pyridoxamine → ADP + H+ + Pyridoxamine 5'-phosphate | cytosol | 2.7.1.35 | ECO111_3148 | -
pyridoxamine 5'-phosphate oxidase | H2O + O2 + Pyridoxamine 5'-phosphate → Hydrogen peroxide + Ammonium + Pyridoxal 5'-phosphate | cytosol | 1.4.3.5 | ECO111_2108 | -
alanine transaminase | L-Alanine + Pyridoxal 5'-phosphate → Pyridoxamine 5'-phosphate + Pyruvate | cytosol | - | ECO111_0939 or ECO111_3277 | -
Pyridoxal 5-phosphate phosphatase | H2O + Pyridoxal 5'-phosphate → Phosphate + Pyridoxal | cytosol | 3.1.3.74 | ECO111_0479 or ECO111_4654 or ECO111_0776 | -
pyridoxal kinase | ATP + Pyridoxal → ADP + H+ + Pyridoxal 5'-phosphate | cytosol | 2.7.1.35 | ECO111_2106 or ECO111_3148 | -
pyridoxine 5'-phosphate oxidase | O2 + Pyridoxine 5'-phosphate → Hydrogen peroxide + Pyridoxal 5'-phosphate | cytosol | 1.4.3.5 | ECO111_2108 | -
Pyridoxine 5-phosphate phosphatase | H2O + Pyridoxine 5'-phosphate → Phosphate + Pyridoxine | cytosol | 3.1.3.74 | ECO111_0776 | -
pyridoxine kinase | ATP + Pyridoxine → ADP + H+ + Pyridoxine 5'-phosphate | cytosol | 2.7.1.35 | ECO111_3148 | -
thiazole phosphate synthesis | ATP + dehydroglycine + 1-deoxy-D-xylulose 5-phosphate + H+ + IscS with bound sulfur + NADPH → 4-Methyl-5-(2-phosphoethyl)-thiazole + AMP + CO2 + 2 H2O + IscS sulfur acceptor protein + NADP+ + Diphosphate | cytosol | - | ECO111_3254 and ECO111_4809 and ECO111_4806 and ECO111_0453 and ECO111_4808 | -
thiamine-phosphate diphosphorylase | 2-Methyl-4-amino-5-hydroxymethylpyrimidine diphosphate + 4-Methyl-5-(2-phosphoethyl)-thiazole + H+ → Diphosphate + Thiamin monophosphate | cytosol | 2.5.1.3 | ECO111_4810 | -
thiamine-phosphate kinase | ATP + Thiamin monophosphate → ADP + Thiamine diphosphate | cytosol | 2.7.4.16 | ECO111_0447 | -
thiamin pyrophosphatase | H2O + Thiamine diphosphate → H+ + Phosphate + Thiamin monophosphate | cytosol | 3.6.1, 3.6.1.-, 3.6.1.15 | ECO111_1482 | -
ThDP adenylyl transferase | ADP + H+ + Thiamine diphosphate → adenosine thiamine triphosphate + Phosphate | cytosol | 2.7.7 | - | -
ISC Cysteine desulfuration | L-Cysteine + IscS sulfur acceptor protein → L-Alanine + IscS with bound sulfur | cytosol | - | ECO111_3254 | -
8-amino-7-oxononanoate synthase | L-Alanine + Pimeloyl-[acyl-carrier protein] → 8-Amino-7-oxononanoate + acyl carrier protein + CO2 | cytosol | 2.3.1.47 | ECO111_0837 | -
adenosylmethionine-8-amino-7-oxononanoate transaminase | 8-Amino-7-oxononanoate + S-Adenosyl-L-methionine ⇌ S-Adenosyl-4-methylthio-2-oxobutanoate + 7,8-Diaminononanoate | cytosol | 2.6.1.62 | ECO111_0835 | -
dethiobiotin synthase | ATP + CO2 + 7,8-Diaminononanoate → ADP + Dethiobiotin + 3 H+ + Phosphate | cytosol | 6.3.3.3 | ECO111_0839 | -
Biotin synthase | [2Fe-2S] iron-sulfur cluster + S-Adenosyl-L-methionine + Dethiobiotin → [2Fe-1S] desulfurated iron-sulfur cluster + Biotin + 5'-Deoxyadenosine + H+ + L-Methionine | cytosol | - | ECO111_0836 | -
ISC [2Fe-2S] regeneration | [2Fe-1S] desulfurated iron-sulfur cluster + IscS with bound sulfur + IscU scaffold protein → 4 H+ + IscS sulfur acceptor protein + IscU with bound [2Fe-2S] cluster | cytosol | - | ECO111_3254 and ECO111_3253 | -
ISC [2Fe-2S] Synthesis II | FADH2 + 2 Fe2+ + 2 IscS with bound sulfur + IscU with bound [2Fe-2S] cluster → FAD + 6 H+ + 2 IscS sulfur acceptor protein + IscU with two bound [2Fe-2S] clusters | cytosol | - | ECO111_4630 and ECO111_3254 and ECO111_3253 | -
ISC [4Fe-4S] Reduction | FADH2 + 2 H+ + IscU with two bound [2Fe-2S] clusters → FAD + IscU with bound [4Fe-4S] cluster | cytosol | - | ECO111_3253 | -
ISC [4Fe-4S] Transfer | 4 H+ + IscU with bound [4Fe-4S] cluster → [4Fe-4S] iron-sulfur cluster + IscU scaffold protein | cytosol | - | ECO111_3252 and ECO111_3253 | -
iron-sulfur cluster damage (peroxide, spontaneous) | 2 [4Fe-4S] iron-sulfur cluster + Hydrogen peroxide + 2 H+ → 2 [3Fe-4S] damaged iron-sulfur cluster + 2 Fe3+ + 2 H2O | cytosol | - | none (spontaneous) | -
iron-sulfur cluster repair | [3Fe-4S] damaged iron-sulfur cluster + Fe2+ → [4Fe-4S] iron-sulfur cluster | cytosol | - | ECO111_5096 | -
iron-sulfur cluster damage (nitrous oxide, spontaneous) | 2 [4Fe-4S] iron-sulfur cluster + 2 H+ + 2 Nitric oxide → 2 [3Fe-4S] damaged iron-sulfur cluster + 2 Fe3+ + H2O + Nitrous oxide | cytosol | - | none (spontaneous) | -
Fe(III) reduction | FADH2 + 2 Fe3+ → FAD + 2 Fe2+ + 2 H+ | cytosol | - | ECO111_4670 | -
Ferrochelatase | Fe2+ + Protoporphyrin → 2 H+ + Protoheme | cytosol | 4.99.1.1 | ECO111_0510 | -
ISC [2Fe-2S] Synthesis | FADH2 + 2 Fe2+ + 2 IscS with bound sulfur + IscU scaffold protein → FAD + 6 H+ + 2 IscS sulfur acceptor protein + IscU with bound [2Fe-2S] cluster | cytosol | - | ECO111_4630 and ECO111_3254 and ECO111_3253 | -
ISC [2Fe-2S] Transfer | 4 H+ + IscU with bound [2Fe-2S] cluster → [2Fe-2S] iron-sulfur cluster + IscU scaffold protein | cytosol | - | ECO111_3252 and ECO111_3253 | -
SUF [2Fe-2S] Synthesis | ATP + FADH2 + 2 Fe2+ + H2O + SufBCD scaffold complex + 2 SufSE with bound sulfur → ADP + FAD + 7 H+ + Phosphate + SufBCD with bound [2Fe-2S] cluster + 2 SufSE sulfur acceptor complex | cytosol | - | ECO111_4630 and ECO111_2152 and ECO111_2151 and ECO111_2150 and ECO111_2148 and ECO111_2149 | -
SUF [2Fe-2S] Synthesis II | ATP + FADH2 + 2 Fe2+ + H2O + SufBCD with bound [2Fe-2S] cluster + 2 SufSE with bound sulfur → ADP + FAD + 7 H+ + Phosphate + SufBCD with two bound [2Fe-2S] clusters + 2 SufSE sulfur acceptor complex | cytosol | - | ECO111_4630 and ECO111_2152 and ECO111_2151 and ECO111_2150 and ECO111_2148 and ECO111_2149 | -
SUF [4Fe-4S] Reduction | FADH2 + 2 H+ + SufBCD with two bound [2Fe-2S] clusters → FAD + SufBCD with bound [4Fe-4S] cluster | cytosol | - | ECO111_2152 and ECO111_2151 and ECO111_2150 | -
SUF [4Fe-4S] Transfer | 4 H+ + SufBCD with bound [4Fe-4S] cluster → [4Fe-4S] iron-sulfur cluster + SufBCD scaffold complex | cytosol | - | ECO111_2153 and ECO111_2152 and ECO111_2151 and ECO111_2150 | -
Lipoate synthase | [4Fe-4S] iron-sulfur cluster + 2 S-Adenosyl-L-methionine + H+ + NAD+ + octanoate (protein bound) → [2Fe-2S] iron-sulfur cluster + 2 5'-Deoxyadenosine + 2 Fe2+ + lipoate (protein bound) + 2 L-Methionine + NADH | cytosol | - | ECO111_0658 | -
5'-deoxyadenosine nuclosidase | 5'-Deoxyadenosine + H2O → 5'-deoxyribose + Adenine | cytosol | - | ECO111_0161 | -
sirohydrochlorin ferrochelatase | Fe2+ + sirohydrochlorin → 3 H+ + Siroheme | cytosol | 4.99.1.4 | ECO111_4178 | -
SUF [2Fe-2S] regeneration | [2Fe-1S] desulfurated iron-sulfur cluster + ATP + H2O + SufBCD scaffold complex + SufSE with bound sulfur → ADP + 5 H+ + Phosphate + SufBCD with bound [2Fe-2S] cluster + SufSE sulfur acceptor complex | cytosol | - | ECO111_2152 and ECO111_2151 and ECO111_2150 and ECO111_2148 and ECO111_2149 | -
SUF [2Fe-2S] Transfer | 4 H+ + SufBCD with bound [2Fe-2S] cluster → [2Fe-2S] iron-sulfur cluster + SufBCD scaffold complex | cytosol | - | ECO111_2153 and ECO111_2152 and ECO111_2151 and ECO111_2150 | -
SUF Cysteine desulfuration | L-Cysteine + SufSE sulfur acceptor complex → L-Alanine + SufSE with bound sulfur | cytosol | - | ECO111_2148 and ECO111_2149 | -
MoaD sulfuration (nadh, assumed) | IscS with bound sulfur + MoaD Protein with bound AMP + NADH → AMP + IscS sulfur acceptor protein + MoaD Protein with thiocarboxylate + NAD+ | cytosol | - | ECO111_3254 and ECO111_0845 | -
molybdopterin synthase | cyclic pyranopterin monophosphate + Cu2+ + 2 MoaD Protein with thiocarboxylate → 5 H+ + 2 MoaD Protein with carboxylate + molybdopterin | cytosol | - | ECO111_0845 and ECO111_0846 | -
molybdopterin synthase sulfurylase | ATP + H+ + MoaD Protein with carboxylate → MoaD Protein with bound AMP + Diphosphate | cytosol | - | ECO111_0894 | -
molybdopterin adenylyltransferase | ATP + H+ + molybdopterin → adenylated molybdopterin + Diphosphate | cytosol | 2.7.7.75 | ECO111_0009 | -
bis-molybdenum cofactor synthase | molybdenum cofactor + adenylated molybdopterin → AMP + bis-molybdenum cofactor + Cu2+ | cytosol | - | ECO111_0895 | -
bis-molybdopterin guanine dinucleotide synthase (single GDP) | bis-molybdenum cofactor + GTP + H+ → bis-molybdopterin mono-guanine dinucleotide + Diphosphate | cytosol | - | ECO111_4678 or (ECO111_4678 and ECO111_4677) | -
bis-molybdopterin guanine dinucleotide synthase | bis-molybdopterin mono-guanine dinucleotide + GTP + H+ → bis-molybdopterin guanine dinucleotide + Diphosphate | cytosol | - | ECO111_4678 or (ECO111_4678 and ECO111_4677) | -
tungsten bispterin cofactor synthase | adenylated molybdopterin + tungsten binding cofactor → AMP + tungsten bispterin cofactor + Cu2+ | cytosol | - | ECO111_0895 | -
tungsten bispterin guanine dinucleotide synthase (single GDP) | tungsten bispterin cofactor + GTP + H+ → tungsten bispterin cofactor mono-guanine dinucleotide + Diphosphate | cytosol | - | ECO111_4678 or (ECO111_4678 and ECO111_4677) | -
tungsten bispterin guanine dinucleotide synthase | tungsten bispterin cofactor mono-guanine dinucleotide + GTP + H+ → tungsten bispterin cofactor guanine dinucleotide + Diphosphate | cytosol | - | ECO111_4678 or (ECO111_4678 and ECO111_4677) | -
molybdenum cofactor synthase | 2 H+ + Molybdate + adenylated molybdopterin → AMP + Cu2+ + H2O + molybdenum cofactor | cytosol | - | ECO111_0895 | -
molybdopterin cytidine dinucleotide synthase | CTP + H+ + molybdenum cofactor → molybdopterin cytosine dinucleotide + Diphosphate | cytosol | - | ECO111_3615 | -
molybdopterin guanine dinucleotide synthase | GTP + H+ + molybdenum cofactor → molybdopterin guanine dinucleotide + Diphosphate | cytosol | - | ECO111_4678 or (ECO111_4678 and ECO111_4677) | -
tungsten pterin cofactor synthase | 2 H+ + adenylated molybdopterin + tungstate → AMP + Cu2+ + H2O + tungsten binding cofactor | cytosol | - | ECO111_0895 | -
thiazole phosphate synthesis | ATP + L-Cysteine + 1-deoxy-D-xylulose 5-phosphate + L-Tyrosine → 4-Hydroxy-benzyl-alcohol + 4-Methyl-5-(2-phosphoethyl)-thiazole + L-Alanine + AMP + CO2 + H2O + H+ + Diphosphate | cytosol | - | ECO111_3254 and ECO111_4809 and (ECO111_4806 and ECO111_4807) and ECO111_0453 and ECO111_4808 | -
gamma-glutamylcysteine synthetase | ATP + L-Cysteine + L-Glutamate → ADP + gamma-L-Glutamyl-L-cysteine + H+ + Phosphate | cytosol | 6.3.2.2 | ECO111_3411 | -
glutathione synthetase | ATP + gamma-L-Glutamyl-L-cysteine + Glycine → ADP + Reduced glutathione + H+ + Phosphate | cytosol | 6.3.2.3 | ECO111_3695 | -
formaldehyde glutathione ligase (spontaneous) | Formaldehyde + Reduced glutathione ⇌ hydroxymethylglutathione | cytosol | 4.4.1.22 | none (spontaneous) | -
formaldehyde dehydrogenase | hydroxymethylglutathione + NAD+ ⇌ S-Formylglutathione + H+ + NADH | cytosol | 1.1.1, 1.1.1.284 | ECO111_0392 | -
S-Formylglutathione hydralase | S-Formylglutathione + H2O → Formate + Reduced glutathione + H+ | cytosol | 3.1.2.12 | ECO111_2871 or ECO111_0391 | -
glutathione oxidoreductase | Oxidized glutathione + H+ + NADPH ⇌ 2 Reduced glutathione + NADP+ | cytosol | 1.8.1.7 | ECO111_4308 | -
Glutamyl-tRNA synthetase | ATP + L-Glutamate + tRNA (Glu) → AMP + L-Glutamyl-tRNA(Glu) + Diphosphate | cytosol | 6.1.1, 6.1.1.17, 6.1.1.24 | ECO111_3133 | -
glutamyl-tRNA reductase | L-Glutamyl-tRNA(Glu) + H+ + NADPH → L-Glutamate 1-semialdehyde + NADP+ + tRNA (Glu) | cytosol | 1.2.1.70 | ECO111_1539 | -
glutamate-1-semialdehyde aminotransferase | L-Glutamate 1-semialdehyde ⇌ 5-Amino-4-oxopentanoate | cytosol | 5.4.3.8 | ECO111_0156 | -
porphobilinogen synthase | 2 5-Amino-4-oxopentanoate → 2 H2O + H+ + Porphobilinogen | cytosol | 4.2.1.24 | ECO111_0402 | -
hydroxymethylbilane synthase | H2O + 4 Porphobilinogen → Hydroxymethylbilane + 4 Ammonium | cytosol | 2.5.1.61, 4.3.1.8 | ECO111_4628 | -
uroporphyrinogen-III synthase | Hydroxymethylbilane → H2O + Uroporphyrinogen III | cytosol | 4.2.1.75 | ECO111_4627 | -
uroporphyrinogen methyltransferase | 2 S-Adenosyl-L-methionine + Uroporphyrinogen III → 2 S-Adenosyl-L-homocysteine + dihydrosirohydrochlorin + H+ | cytosol | 2.1.1.107 | ECO111_4626 or ECO111_4178 | -
sirohydrochlorin dehydrogenase (NAD) | dihydrosirohydrochlorin + NAD+ → H+ + NADH + sirohydrochlorin | cytosol | 1.3.1.76 | ECO111_4178 | -
Sirohydrochlorin cobaltochelatase | Co2+ + dihydrosirohydrochlorin → Cobalt-precorrin-2 + 2 H+ | cytosol | 4.99.1.3 | ECO111_4178 | -
uroporphyrinogen decarboxylase (uroporphyrinogen III) | 4 H+ + Uroporphyrinogen III → 4 CO2 + Coproporphyrinogen III | cytosol | 4.1.1.37 | ECO111_4814 | -
coproporphyrinogen oxidase (O2 required) | Coproporphyrinogen III + 2 H+ + O2 → 2 CO2 + 2 H2O + Protoporphyrinogen IX | cytosol | 1.3.3.3 | ECO111_3165 | -
protoporphyrinogen oxidase (aerobic) | 1.5 O2 + Protoporphyrinogen IX → 3 H2O + Protoporphyrin | cytosol | 1.3.3.4 | ECO111_4676 | -
protoporphyrinogen oxidase (anaerobic) | 3 Fumarate + Protoporphyrinogen IX → Protoporphyrin + 3 Succinate | cytosol | 1.3.3.4 | ECO111_4676 | -
Oxygen Independent coproporphyrinogen-III oxidase | 2 S-Adenosyl-L-methionine + Coproporphyrinogen III → 2 CO2 + 2 5'-Deoxyadenosine + 2 L-Methionine + Protoporphyrinogen IX | cytosol | 1.3.98.3, 1.3.99.22 | ECO111_4687 | -
O-Phospho-4-hydroxy-L-threonine:2-oxoglutarate aminotransferase | L-Glutamate + 2-Oxo-3-hydroxy-4-phosphobutanoate ⇌ 2-Oxoglutarate + O-Phospho-4-hydroxy-L-threonine | cytosol | 2.6.1.52 | ECO111_0975 | -
2-succinyl-5-enolpyruvyl-6-hydroxy-3-cyclohexene-1-carboxylate synthase | 2-Oxoglutarate + H+ + Isochorismate → 2-succinyl-5-enolpyruvyl-6-hydroxy-3-cyclohexene-1-carboxylate + CO2 | cytosol | 2.2.1.9 | ECO111_3015 | -
2-succinyl-6-hydroxy-2,4-cyclohexadiene 1-carboxylate synthase | 2-succinyl-5-enolpyruvyl-6-hydroxy-3-cyclohexene-1-carboxylate → 2-Succinyl-6-hydroxy-2,4-cyclohexadiene-1-carboxylate + Pyruvate | cytosol | 4.2.99.20 | ECO111_3014 | -
O-succinylbenzoate-CoA synthase | 2-Succinyl-6-hydroxy-2,4-cyclohexadiene-1-carboxylate → H2O + o-Succinylbenzoate | cytosol | 4.2.1.113 | ECO111_3012 | -
o-succinylbenzoate-CoA ligase | ATP + CoA + o-Succinylbenzoate → AMP + Diphosphate + O-Succinylbenzoyl-CoA | cytosol | 6.2.1.26 | ECO111_3011 | -
1,4-dihydroxy-2-napthoyl-CoA synthase | H+ + O-Succinylbenzoyl-CoA → 1,4-dihydroxy-2-napthoyl-CoA + H2O | cytosol | - | ECO111_3013 | -
1,4-dihydroxy-2-napthoyl-CoA thioesterase | 1,4-dihydroxy-2-napthoyl-CoA + H2O → CoA + 1,4-Dihydroxy-2-naphthoate + H+ | cytosol | - | ECO111_0753 | -
naphthoate synthase | O-Succinylbenzoyl-CoA → CoA + 1,4-Dihydroxy-2-naphthoate | cytosol | 4.1.3.36 | ECO111_3013 | -
4-Hydroxy-L-threonine synthase | H2O + O-Phospho-4-hydroxy-L-threonine → 4-Hydroxy-L-threonine + Phosphate | cytosol | 4.2.3, 4.2.3.1 | ECO111_0004 | -
4-Hydroxy-L-threonine kinase | 4-Hydroxy-L-threonine + ATP → ADP + H+ + O-Phospho-4-hydroxy-L-threonine | cytosol | 2.7.1 | ECO111_0003 | -
4-amino-2-methyl-5-phosphomethylpyrimidine synthetase | 5-amino-1-(5-phospho-D-ribosyl)imidazole + H2O + NAD+ → 4-Amino-2-methyl-5-phosphomethylpyrimidine + 2 Formate + 3 H+ + NADH | cytosol | - | ECO111_4811 | -
phosphomethylpyrimidine kinase | 4-Amino-2-methyl-5-phosphomethylpyrimidine + ATP → 2-Methyl-4-amino-5-hydroxymethylpyrimidine diphosphate + ADP | cytosol | 2.7.4.7 | ECO111_2819 | -
2-Methyl-4-amino-5-hydroxymethylpyrimidine diphosphatase | 2-Methyl-4-amino-5-hydroxymethylpyrimidine diphosphate + H2O → 4-Amino-2-methyl-5-phosphomethylpyrimidine + H+ + Phosphate | cytosol | - | ECO111_0479 or ECO111_1482 | -
aspartate 1-decarboxylase | L-Aspartate + H+ → beta-Alanine + CO2 | cytosol | 4.1.1.11, 4.1.1.15 | ECO111_0132 | -
pantothenate synthase | beta-Alanine + ATP + (R)-Pantoate → AMP + H+ + (R)-Pantothenate + Diphosphate | cytosol | 6.3.2.1 | ECO111_0134 | -
pantothenate kinase | ATP + (R)-Pantothenate → D-4'-Phosphopantothenate + ADP + H+ | cytosol | 2.7.1.33 | ECO111_4795 | -
phosphopantothenate-cysteine ligase | D-4'-Phosphopantothenate + CTP + L-Cysteine → N-((R)-4-Phosphopantothenoyl)-L-cysteine + CMP + H+ + Diphosphate | cytosol | 6.3.2.5 | ECO111_4461 | -
phosphopantothenoylcysteine decarboxylase | N-((R)-4-Phosphopantothenoyl)-L-cysteine + H+ → CO2 + Pantetheine 4'-phosphate | cytosol | 4.1.1.36 | ECO111_4461 | -
pantetheine-phosphate adenylyltransferase | ATP + H+ + Pantetheine 4'-phosphate → Dephospho-CoA + Diphosphate | cytosol | 2.7.7.3 | ECO111_4456 | -
dephospho-CoA kinase | ATP + Dephospho-CoA → ADP + CoA + H+ | cytosol | 2.7.1.24 | ECO111_0105 | -
triphosphoribosyl-dephospho-CoA synthase | ATP + Dephospho-CoA → 2'-(5''-triphosphoribosyl)-3'-dephospho-CoA + Adenine | cytosol | 2.4.2.52 | ECO111_0644 | -
L-aspartate oxidase | L-Aspartate + Ubiquinone-8 → H+ + Iminoaspartate + Ubiquinol-8 | cytosol | - | ECO111_3300 | -
quinolinate synthase | Dihydroxyacetone phosphate + Iminoaspartate → 2 H2O + Phosphate + Quinolinate | cytosol | 2.5.1.72 | ECO111_0760 | -
nicotinate-nucleotide diphosphorylase (carboxylating) | 2 H+ + 5-Phospho-alpha-D-ribose 1-diphosphate + Quinolinate → CO2 + Nicotinate D-ribonucleotide + Diphosphate | cytosol | 2.4.2.19 | ECO111_0110 | -
Nicotinate-nucleotide dimethylbenzimidazole phosphoribosyltransferase | 5,6-Dimethylbenzimidazole + Nicotinate D-ribonucleotide → N1-(5-Phospho-alpha-D-ribosyl)-5,6-dimethylbenzimidazole + H+ + Nicotinate | cytosol | 2.4.2.21 | ECO111_2637 | -
alpha-ribazole 5-phosphate phosphatase | N1-(5-Phospho-alpha-D-ribosyl)-5,6-dimethylbenzimidazole + H2O → Phosphate + N1-(alpha-D-ribosyl)-5,6-dimethylbenzimidazole | cytosol | 3.1.3.73 | ECO111_0668 | -
Adenosylcobalamin 5'-phosphate synthase | Adenosine-GDP-cobinamide + N1-(alpha-D-ribosyl)-5,6-dimethylbenzimidazole → Adenosylcobalamin + GMP + H+ | cytosol | 2.7.8.26 | ECO111_2638 | -
cob(I)alamin adenosyltransferase | ATP + Cob(I)alamin + H+ ⇌ Adenosylcobalamin + Inorganic triphosphate | cytosol | 2.5.1.17 | ECO111_1649 | -
Cobinamide adenyltransferase | ATP + Cobinamide + H+ ⇌ Adenosyl cobinamide + Inorganic triphosphate | cytosol | 2.5.1.17 | ECO111_1649 | -
Adenosyl cobinamide kinase | Adenosyl cobinamide + ATP → Adenosyl cobinamide phosphate + ADP + H+ | cytosol | 2.7.1.156 | ECO111_2639 | -
Adenosyl cobinamide phosphate guanyltransferase | Adenosyl cobinamide phosphate + GTP + H+ → Adenosine-GDP-cobinamide + Diphosphate | cytosol | 2.7.7.62 | ECO111_2639 | -
Adenosylcobalamin phosphate synthase | N1-(5-Phospho-alpha-D-ribosyl)-5,6-dimethylbenzimidazole + Adenosine-GDP-cobinamide → Adenosylcobalamin-phosphate + GMP + H+ | cytosol | - | ECO111_2638 | -
Adenosylcobalamin phosphate phosphatase | Adenosylcobalamin-phosphate [cytosol] + H2O [periplasm] → Adenosylcobalamin [cytosol] + Phosphate [periplasm] | several | - | ECO111_0668 | -
nicotinic acid mononucleotide pyrophosphorylase | ATP + H2O + Nicotinate + 5-Phospho-alpha-D-ribose 1-diphosphate → ADP + Nicotinate D-ribonucleotide + Phosphate + Diphosphate | cytosol | 6.3.4.21 | ECO111_0999 | -
L-aspartate oxidase | L-Aspartate + Fumarate → H+ + Iminoaspartate + Succinate | cytosol | 1.5.99 | ECO111_3300 | -
L-aspartate oxidase | L-Aspartate + O2 → Hydrogen peroxide + H+ + Iminoaspartate | cytosol | 1.4.3.16 | ECO111_3300 | -
Chorismate pyruvate lyase | chorismate → 4-Hydroxybenzoate + Pyruvate | cytosol | 4.1.3.40 | ECO111_4862 | -
cyclic pyranopterin monophosphate synthase | GTP + H2O → cyclic pyranopterin monophosphate + Diphosphate | cytosol | 4.1.99.18 | ECO111_0842 and ECO111_0844 | -
3,4-Dihydroxy-2-butanone-4-phosphate synthase | D-Ribulose 5-phosphate → 3,4-dihydroxy-2-butanone 4-phosphate + Formate + H+ | cytosol | 4.1.99.12 | ECO111_3865 | -
riboflavin synthase | 4-(1-D-Ribitylamino)-5-aminouracil + 3,4-dihydroxy-2-butanone 4-phosphate → 6,7-Dimethyl-8-(1-D-ribityl)lumazine + 2 H2O + Phosphate | cytosol | 2.5.1.78, 2.5.1.9 | ECO111_2133 | -
riboflavin synthase | 2 6,7-Dimethyl-8-(1-D-ribityl)lumazine → 4-(1-D-Ribitylamino)-5-aminouracil + Riboflavin | cytosol | 2.5.1.9 | ECO111_0445 | -
flavin reductase | H+ + NADPH + Riboflavin → NADP+ + Reduced riboflavin | cytosol | 1.5.1.30, 1.5.1.41 | ECO111_4670 or (ECO111_3488 and ECO111_3489) | -
flavin reductase (NAD) | H+ + NADH + Riboflavin → NAD+ + Reduced riboflavin | cytosol | 1.5.1.36, 1.5.1.41 | ECO111_4670 | -
riboflavin kinase | ATP + Riboflavin → ADP + FMN + H+ | cytosol | 2.7.1.26 | ECO111_0025 | -
FMN adenylyltransferase | ATP + FMN + H+ → FAD + Diphosphate | cytosol | 2.7.7.2 | ECO111_0025 | -
FMN reductase | FMN + H+ + NADH → Reduced FMN + NAD+ | cytosol | 1.5.1.-, 1.5.1.36, 1.5.1.39 | ECO111_1005 or ECO111_4670 | -
FMN reductase | FMN + H+ + NADPH → Reduced FMN + NADP+ | cytosol | 1.5.1.-, 1.5.1.38, 1.5.1.39 | ECO111_4670 or ECO111_1005 or (ECO111_3488 and ECO111_3489) | -
2,3-dihydroxybenzoylserine hydrolase | 2,3-dihydroxybenzoylserine + H2O → 2,3-Dihydroxybenzoate + L-Serine | cytosol | - | - | -
2,3-dihydro-2,3-dihydroxybenzoate dehydrogenase | 2,3-Dihydro-2,3-dihydroxybenzoate + NAD+ ⇌ 2,3-Dihydroxybenzoate + H+ + NADH | cytosol | 1.3.1.28 | ECO111_0626 | -
2,3-dihydroxybenzoate adenylate synthase | 2,3-Dihydroxybenzoate + ATP + H+ → (2,3-Dihydroxybenzoyl)adenylate + Diphosphate | cytosol | 2.7.7.58 | ECO111_0624 | -
enterochelin synthase | 3 (2,3-Dihydroxybenzoyl)adenylate + 3 L-seryl-AMP → 6 AMP + Enterochelin + 9 H+ | cytosol | - | ECO111_0612 | -
(L-seryl)adenylate synthase | ATP + H+ + L-Serine ⇌ Diphosphate + L-seryl-AMP | cytosol | - | ECO111_0616 | -
1-Deoxy-D-xylulose kinase | ATP + 1-deoxy-D-xylulose → ADP + 1-deoxy-D-xylulose 5-phosphate + H+ | cytosol | 2.7.1 | ECO111_4384 | -
Erythrose 4-phosphate dehydrogenase | D-Erythrose 4-phosphate + H2O + NAD+ ⇌ 4-Phospho-D-erythronate + 2 H+ + NADH | cytosol | 1.2.1.72 | ECO111_3663 or ECO111_2282 | -
Erythronate 4-phosphate (4per) dehydrogenase | 4-Phospho-D-erythronate + NAD+ ⇌ H+ + NADH + 2-Oxo-3-hydroxy-4-phosphobutanoate | cytosol | 1.1.1.290 | ECO111_3068 | -
FAD reductase | FAD + H+ + NADH → FADH2 + NAD+ | cytosol | 1.5.1.36, 1.5.1.37, 1.5.1.45 | ECO111_4670 | -
FAD reductase | FAD + H+ + NADPH → FADH2 + NADP+ | cytosol | 1.5.1.30, 1.5.1.45 | ECO111_3488 and ECO111_3489 | -
GDP diphosphokinase | ATP + GDP → AMP + H+ + Guanosine 3',5'-bis(diphosphate) | cytosol | 2.7.6.5 | ECO111_3508 or ECO111_4472 | -
guanosine-3',5'-bis(diphosphate) 3'-diphosphatase | H2O + Guanosine 3',5'-bis(diphosphate) → GDP + Diphosphate | cytosol | 3.1.7.2 | ECO111_4472 | -
glutathione hydralase (periplasmic) | Reduced glutathione + H2O → Cys-Gly + L-Glutamate | periplasm | 3.4.19, 3.4.19.13 | ECO111_4255 | -
GTP cyclohydrolase I | GTP + H2O → 2-Amino-4-hydroxy-6-(erythro-1,2,3-trihydroxypropyl)dihydropteridine triphosphate + Formate + H+ | cytosol | 3.5.4.16 | ECO111_2870 | -
6-carboxy-5,6,7,8-tetrahydropterin synthase | 2-Amino-4-hydroxy-6-(erythro-1,2,3-trihydroxypropyl)dihydropteridine triphosphate + H2O → Acetaldehyde + 6-carboxy-5,6,7,8-tetrahydropterin + H+ + Inorganic triphosphate | cytosol | 4.1.2.50 | ECO111_3490 | -
7-deaza-7-carboxyguanine synthase | 6-carboxy-5,6,7,8-tetrahydropterin + H+ → 7-deaza-7-carboxyguanine + Ammonium | cytosol | 4.3.99.3 | - | -
7-cyano-7-carbaguanine synthase | ATP + 7-deaza-7-carboxyguanine + Ammonium → ADP + H2O + H+ + Phosphate + 7-cyano-7-carbaguanine | cytosol | 6.3.4.20 | ECO111_0477 | -
7-cyano-7-deazaguanine reductase | 3 H+ + 2 NADPH + 7-cyano-7-carbaguanine → 2 NADP+ + 7-aminomethyl-7-deazaguanine | cytosol | 1.7.1.13 | ECO111_3519 | -
dihydroneopterin triphosphate 2'-epimerase | 2-Amino-4-hydroxy-6-(erythro-1,2,3-trihydroxypropyl)dihydropteridine triphosphate ⇌ dihydromonapterin-triphosphate | cytosol | 5.1.99. | ECO111_3051 | -
Dihydroneopterin triphosphate pyrophosphatase | 2-Amino-4-hydroxy-6-(erythro-1,2,3-trihydroxypropyl)dihydropteridine triphosphate + H2O → Dihydroneopterin monophosphate + H+ + Diphosphate | cytosol | 3.6.1.67 | ECO111_0102 or ECO111_2387 | -
Dihydroneopterin monophosphate dephosphorylase | Dihydroneopterin monophosphate + H2O → Dihydroneopterin + Phosphate | cytosol | 3.6.1, 3.6.1.- | - | -
dihydroneopterin aldolase reversible | Dihydroneopterin ⇌ 6-hydroxymethyl dihydropterin + Glycolaldehyde | cytosol | 4.1.2.25 | ECO111_3881 | -
6-hydroxymethyl-dihydropterin pyrophosphokinase | 6-hydroxymethyl dihydropterin + ATP → 6-hydroxymethyl-dihydropterin pyrophosphate + AMP + H+ | cytosol | 2.7.6.3 | ECO111_0144 | -
Dihydroneopterin epimerase | Dihydroneopterin ⇌ Dihydromonapterin | cytosol | - | ECO111_3881 | -
Dihydromonapterin reductase | Dihydromonapterin + H+ + NADPH → NADP+ + Tetrahydromonapterin | cytosol | - | ECO111_2075 | -
GTP cyclohydrolase II (25drapp) | GTP + 3 H2O → 2,5-Diamino-6-(ribosylamino)-4-(3H)-pyrimidinone 5'-phosphate + Formate + 2 H+ + Diphosphate | cytosol | 3.5.4.25 | ECO111_1658 | -
diaminohydroxyphosphoribosylaminopryrimidine deaminase (25drapp) | 2,5-Diamino-6-(ribosylamino)-4-(3H)-pyrimidinone 5'-phosphate + H2O + H+ → 5-Amino-6-(5'-phosphoribosylamino)uracil + Ammonium | cytosol | 3.5.4.26 | ECO111_0444 | -
5-amino-6-(5-phosphoribosylamino)uracil reductase | 5-Amino-6-(5'-phosphoribosylamino)uracil + H+ + NADPH → 5-Amino-6-(5'-phosphoribitylamino)uracil + NADP+ | cytosol | 1.1.1.193 | ECO111_0444 | -
pyrimidine phosphatase | 5-Amino-6-(5'-phosphoribitylamino)uracil + H2O → 4-(1-D-Ribitylamino)-5-aminouracil + Phosphate | cytosol | 3.1.3.-, 3.1.3.104 | - | -
GTP diphosphokinase | ATP + GTP → AMP + Guanosine 3'-diphosphate 5'-triphosphate + H+ | cytosol | 2.7.6.5 | ECO111_3508 | -
guanosine 3'-diphosphate 5'-triphosphate 3'-diphosphatase | Guanosine 3'-diphosphate 5'-triphosphate + H2O → GTP + Diphosphate | cytosol | 3.1.7.2 | ECO111_4472 | -
guanosine-5'-triphosphate,3'-diphosphate diphosphatase | Guanosine 3'-diphosphate 5'-triphosphate + H2O → H+ + Phosphate + Guanosine 3',5'-bis(diphosphate) | cytosol | 3.6.1.11, 3.6.1.40 | ECO111_4604 | -
hydroxyethylthiazole kinase | 4-Methyl-5-(2-hydroxyethyl)-thiazole + ATP → 4-Methyl-5-(2-phosphoethyl)-thiazole + ADP + H+ | cytosol | 2.7.1.50 | ECO111_2820 | -
hydroxymethylpyrimidine kinase (ATP) | 4-Amino-5-hydroxymethyl-2-methylpyrimidine + ATP → 4-Amino-2-methyl-5-phosphomethylpyrimidine + ADP + H+ | cytosol | 2.7.1.49 | ECO111_2819 or ECO111_3148 | -
isochorismate synthase | chorismate ⇌ Isochorismate | cytosol | 5.4.4.2 | ECO111_3016 | -
isochorismatase | H2O + Isochorismate → 2,3-Dihydro-2,3-dihydroxybenzoate + Pyruvate | cytosol | 3.3.2.1 | ECO111_0625 | -
Lipoate-ATP adenylate transferase | ATP + Lipoate → lipoyl-AMP + Diphosphate | cytosol | 2.7.7.63, 6.3.1.20 | ECO111_5247 | -
Lipoyl-adenylate protein ligase | lipoyl-AMP → AMP + lipoate (protein bound) | cytosol | - | ECO111_5247 | -
Lipoyl(octanoyl) transferase | H+ + Octanoyl-ACP (n-C8:0ACP) → acyl carrier protein + octanoate (protein bound) | cytosol | - | ECO111_0660 | -
Malonyl-CoA methyltransferase | S-Adenosyl-L-methionine + Malonyl-CoA → S-Adenosyl-L-homocysteine + malonyl-CoA methyl ester | cytosol | - | ECO111_0838 | -
3-Oxo-glutaryl-[ACP] methyl ester synthase | H+ + Malonyl-[acyl-carrier protein] + malonyl-CoA methyl ester → CO2 + CoA + 3-Oxo-glutaryl-[acyl-carrier protein] methyl ester | cytosol | - | ECO111_1368 | -
3-Oxo-glutaryl-[ACP] methyl ester reductase | H+ + NADPH + 3-Oxo-glutaryl-[acyl-carrier protein] methyl ester → 3-Hydroxyglutaryl-[acyl-carrier protein] methyl ester + NADP+ | cytosol | - | ECO111_1370 | -
3-Oxo-glutaryl-[ACP] methyl ester dehydratase | 3-Hydroxyglutaryl-[acyl-carrier protein] methyl ester → Enoylglutaryl-[acyl-carrier protein] methyl ester + H2O | cytosol | 4.2.1.59 | ECO111_0181 | -
Enoylglutaryl-[ACP] methyl ester reductase | Enoylglutaryl-[acyl-carrier protein] methyl ester + H+ + NADPH → Glutaryl-[acyl-carrier protein] methyl ester + NADP+ | cytosol | 1.3.1.10 | ECO111_1671 | -
3-Oxo-pimeloyl-[ACP] methyl ester synthase | Glutaryl-[acyl-carrier protein] methyl ester + H+ + Malonyl-[acyl-carrier protein] → acyl carrier protein + CO2 + 3-Oxo-pimeloyl-[acyl-carrier protein] methyl ester | cytosol | - | ECO111_3071 | -
3-Oxo-pimeloyl-[ACP] methyl ester reductase | H+ + NADPH + 3-Oxo-pimeloyl-[acyl-carrier protein] methyl ester → 3-Hydroxypimeloyl-[acyl-carrier protein] methyl ester + NADP+ | cytosol | - | ECO111_1370 | -
3-Oxo-pimeloyl-[ACP] methyl ester dehydratase | 3-Hydroxypimeloyl-[acyl-carrier protein] methyl ester → Enoylpimeloyl-[acyl-carrier protein] methyl ester + H2O | cytosol | 4.2.1.59 | ECO111_0181 | -
Enoylpimeloyl-[ACP] methyl ester reductase | Enoylpimeloyl-[acyl-carrier protein] methyl ester + H+ + NADPH → NADP+ + Pimeloyl-[acyl-carrier protein] methyl ester | cytosol | 1.3.1.10 | ECO111_1671 | -
Pimeloyl-[ACP] methyl ester esterase | H2O + Pimeloyl-[acyl-carrier protein] methyl ester → Methanol + Pimeloyl-[acyl-carrier protein] | cytosol | 3.1.1.85 | ECO111_4221 | -
3-methyl-2-oxobutanoate hydroxymethyltransferase | 3-Methyl-2-oxobutanoate + H2O + 5,10-Methylenetetrahydrofolate → 2-Dehydropantoate + 5,6,7,8-Tetrahydrofolate | cytosol | 2.1.2.11 | ECO111_0135 | -
2-dehydropantoate 2-reductase | 2-Dehydropantoate + H+ + NADPH → NADP+ + (R)-Pantoate | cytosol | 1.1.1.169 | ECO111_0455 or ECO111_4600 | -
NAD diphosphatase | H2O + NAD+ → AMP + 2 H+ + NMN | cytosol | 3.6.1.22, 3.6.1.9 | ECO111_4813 or ECO111_3141 | -
nicotinamide-nucleotide adenylyltransferase | ATP + H+ + NMN → NAD+ + Diphosphate | cytosol | 2.7.7.1, 2.7.7.18 | ECO111_5251 or ECO111_0669 | -
nicotinamide-nucleotide amidase | H2O + NMN → Ammonium + Nicotinate D-ribonucleotide | cytosol | 3.5.1.42 | - | -
NMN nucleosidase | H2O + NMN → H+ + Nicotinamide + alpha-D-Ribose 5-phosphate | cytosol | 3.2.2.14 | - | -
nicotinamidase | H2O + Nicotinamide → Nicotinate + Ammonium | cytosol | 3.5.1.19 | ECO111_2279 | -
NAD kinase | ATP + NAD+ → ADP + H+ + NADP+ | cytosol | 2.7.1.23 | ECO111_3335 | -
NAD nucleosidase | H2O + NAD+ → ADPribose + H+ + Nicotinamide | cytosol | 3.2.2.5, 3.2.2.6, 3.5.1.- | - | -
NADP phosphatase | H2O + NADP+ → NAD+ + Phosphate | cytosol | 3.1.3.-, 3.1.3.1, 3.1.3.2 | - | -
NAD synthase (nh3) | ATP + Deamino-NAD+ + Ammonium → AMP + H+ + NAD+ + Diphosphate | cytosol | 6.3.1.5, 6.3.5.1 | ECO111_2251 | -
Octanoate non-lipoylated apo domain ligase | ATP + H+ + octanoate (n-C8:0) → AMP + octanoate (protein bound) + Diphosphate | cytosol | - | ECO111_5247 | -
thiamine kinase | ATP + Thiamin → ADP + H+ + Thiamin monophosphate | cytosol | 2.7.1.89 | ECO111_1383 | -
tyrosine lyase | S-Adenosyl-L-methionine + NADPH + L-Tyrosine → p-Cresol + 5'-Deoxyadenosine + dehydroglycine + H+ + L-Methionine + NADP+ | cytosol | 4.1.99.19 | ECO111_4807 | -
Biotin sulfoxide reductase | d-biotin d-sulfoxide + H+ + NADH → Biotin + H2O + NAD+ | cytosol | - | ECO111_4371 | -
nmn hydrolysis | H2O + NMN → Phosphate + N-Ribosylnicotinamide | extracellular space | 3.1.3.-, 3.1.3.5 | ECO111_3490 | -
ribosylnicotinamide kinase | ATP + N-Ribosylnicotinamide → ADP + H+ + NMN | cytosol | 2.7.1.22 | ECO111_5251 | -
Biotin sulfoxide reductase | d-biotin d-sulfoxide + H+ + NADPH → Biotin + H2O + NADP+ | cytosol | 1.-.-.- | ECO111_4371 | -
S-adenosylmethione:2-demethylmenaquinone methyltransferase | 2-Demethylmenaquinone 8 + S-Adenosyl-L-methionine → S-Adenosyl-L-homocysteine + H+ + Menaquinone 8 | cytosol | - | ECO111_4661 | -
L-aspartate oxidase | L-Aspartate + Menaquinone 8 → H+ + Iminoaspartate + Menaquinol 8 | cytosol | - | ECO111_3300 | -

Genes: ECO111_0479, ECO111_1482, ECO111_0004, ECO111_0161, ECO111_2639, ECO111_4283, ECO111_3289, ECO111_1373, ECO111_4170, ECO111_2318, ECO111_2638, ECO111_3277, ECO111_0939, ECO111_0835, ECO111_4661, ECO111_4811, ECO111_0837, ECO111_0444, ECO111_0132, ECO111_3300, ECO111_0895, ECO111_4678, ECO111_4677, ECO111_0836, ECO111_1649, ECO111_0477, ECO111_3519, ECO111_1537, ECO111_4862, ECO111_3490, ECO111_0842, ECO111_0844, ECO111_3165, ECO111_4687, ECO111_3865, ECO111_0839, ECO111_0626, ECO111_0624, ECO111_2075, ECO111_0049, ECO111_3063, ECO111_4753, ECO111_3013, ECO111_0753, ECO111_3881, ECO111_4002, ECO111_3051, ECO111_0451, ECO111_0029, ECO111_2984, ECO111_0102, ECO111_2387, ECO111_0105, ECO111_0455, ECO111_4600, ECO111_0174, ECO111_0450, ECO111_4384, ECO111_3663, ECO111_2282, ECO111_1671, ECO111_0612, ECO111_4670, ECO111_3488, ECO111_3489, ECO111_0392, ECO111_0510, ECO111_5096, ECO111_0025, ECO111_1005, ECO111_0156, ECO111_3508, ECO111_4472, ECO111_3411, ECO111_1539, ECO111_3133, ECO111_4308, ECO111_4255, ECO111_3695, ECO111_2870, ECO111_1658, ECO111_4604, ECO111_4863, ECO111_0461, ECO111_2820, ECO111_4628, ECO111_2819, ECO111_3148, ECO111_0144, ECO111_3254, ECO111_3253, ECO111_4630, ECO111_3252, ECO111_3016, ECO111_0625, ECO111_3627, ECO111_5247, ECO111_0660, ECO111_0658, ECO111_0838, ECO111_3633, ECO111_3239, ECO111_0704, ECO111_3470, ECO111_3471, ECO111_0845, ECO111_3615, ECO111_0135, ECO111_0009, ECO111_0846, ECO111_0894, ECO111_4813, ECO111_3141, ECO111_3335, ECO111_2251, ECO111_0999, ECO111_5251, ECO111_0669, ECO111_2279, ECO111_2637, ECO111_0110, ECO111_4012, ECO111_0181, ECO111_1370, ECO111_1368, ECO111_0975, ECO111_0692, ECO111_3645, ECO111_4669, ECO111_3059, ECO111_4663, ECO111_3071, ECO111_0134, ECO111_2108, ECO111_0056, ECO111_3290, ECO111_0776, ECO111_3068, ECO111_4221, ECO111_4795, ECO111_0402, ECO111_4461, ECO111_4676, ECO111_4456, ECO111_2106, ECO111_4654, ECO111_0760, ECO111_2133, ECO111_0445, ECO111_0668, ECO111_2152, ECO111_2151, ECO111_2150, ECO111_2148, ECO111_2149, ECO111_2153, ECO111_3015, ECO111_0616, ECO111_2871, ECO111_0391, ECO111_3014, ECO111_4178, ECO111_3011, ECO111_3012, ECO111_4809, ECO111_4806, ECO111_0453, ECO111_4808, ECO111_1383, ECO111_0447, ECO111_4810, ECO111_0644, ECO111_4807, ECO111_0175, ECO111_4626, ECO111_4627, ECO111_4814, ECO111_0003, ECO111_4371

Subsystem: Cofactor and Prosthetic Group Biosynthesis